Pantothenate and coa biosynthesis in Saccharomyces cerevisiae S288C
Subsystem of Model Exported from COBRA Toolbox (hongzhonglu/yeast_GEM_multi_omics_analysis), a genome-scale metabolic model of Saccharomyces cerevisiae S288C. It holds 9 reactions and 10 genes.

1. 2-dehydropantoate 2-reductase
   2-dehydropantoate + H+ + NADPH -> (R)-pantoate + NADP(+)  (cytoplasm)
   Genes: PAN5 [YHR063C]

2. pantothenate synthase
   (R)-pantoate + ATP + beta-alanine -> (R)-pantothenate + AMP + diphosphate + H+  (cytoplasm)
   Genes: PAN6 [YIL145C]

3. pantothenate kinase
   (R)-pantothenate + ATP -> (R)-4'-phosphopantothenic acid + ADP + H+  (cytoplasm)
   Genes: CAB1 [YDR531W]

4. phosphopantothenate-cysteine ligase
   (R)-4'-phosphopantothenic acid + CTP + L-cysteine -> CMP + diphosphate + H+ + N-[(R)-4-phosphonopantothenoyl]-L-cysteine  (cytoplasm)
   Genes: CAB2 [YIL083C]

5. phosphopantothenoylcysteine decarboxylase
   H+ + N-[(R)-4-phosphonopantothenoyl]-L-cysteine -> carbon dioxide + pantetheine 4'-phosphate  (cytoplasm)
   Genes: CAB3 [YKL088W] and SIS2 [YKR072C] and VHS3 [YOR054C]

6. pantetheine-phosphate adenylyltransferase
   ATP + H+ + pantetheine 4'-phosphate -> 3'-dephospho-CoA + diphosphate  (cytoplasm)
   Genes: CAB4 [YGR277C]

7. dephospho-CoA kinase
   3'-dephospho-CoA + ATP -> ADP + coenzyme A + H+  (cytoplasm)
   Genes: CAB5 [YDR196C]

8. 3-methyl-2-oxobutanoate hydroxymethyltransferase
   3-methyl-2-oxobutanoate + 5,10-methylenetetrahydrofolate + H2O -> 2-dehydropantoate + THF  (cytoplasm)
   Genes: ECM31 [YBR176W]

9. panthetheine-phosphate adenylyltransferase
   ATP + H+ + pantetheine 4'-phosphate -> 3'-dephospho-CoA + diphosphate  (cytoplasm)